A KEGG organism pathway
Organism: Burkholderia pseudomallei MSHR511 (Prokaryotes > Bacteria > Betaproteobacteria > Burkholderia)
Projected from a reference pathway through KEGG orthologs, so not all of it need apply to this organism.

Reaction sequence 1
(1) Nitrate <=> Nitrite. Nitrite + Acceptor + H2O <=> Nitrate + Reduced acceptor (R00798, EC 1.7.99.-). Catalysed by nitrate reductase / nitrite oxidoreductase, alpha subunit: BBQ_5010, BBQ_1003; nitrate reductase / nitrite oxidoreductase, beta subunit: narH (BBQ_1002); assimilatory nitrate reductase catalytic subunit: BBQ_2895; nitrate reductase gamma subunit: narI (BBQ_5014), narI (BBQ_1000).
(2) Nitrite => Ammonia. Ammonia + 3 NAD+ + 2 H2O <=> Nitrite + 3 NADH + 3 H+ (R00787, EC 1.7.1.15, 1.7.1.4). Catalysed by nitrite reductase (NADH) large subunit: nirB (BBQ_4923); nitrite reductase (NADH) small subunit: nirD (BBQ_4924); nitrite reductase [NAD(P)H] small subunit: nirD (BBQ_2894); nitrite reductase [NAD(P)H] large subunit: nirB (BBQ_2893). Alternatively: Ammonia + 3 NADP+ + 2 H2O <=> Nitrite + 3 NADPH + 3 H+ (R00789, EC 1.7.1.4). Catalysed by nitrite reductase [NAD(P)H] small subunit: nirD; nitrite reductase [NAD(P)H] large subunit: nirB.

Reaction sequence 2
(1) Nitrate <=> Nitrite. Reaction R00798 (BBQ_5010, BBQ_1003, narH, BBQ_2895, narI), as in step 1 of reaction sequence 1.
(2) Nitrite => Nitric oxide. Nitric oxide + H2O + Ferricytochrome c <=> Nitrite + Ferrocytochrome c + H+ (R00783, EC 1.7.2.1). Catalysed by nitrite reductase (NO-forming): nirK (BBQ_4659), BBQ_4696. Alternatively: Nitric oxide + H2O + Oxidized azurin <=> Nitrite + Reduced azurin + H+ (R00785, EC 1.7.2.1). Catalysed by nitrite reductase (NO-forming): nirK, BBQ_4696.
(3) Nitric oxide => Nitrous oxide. 2 Nitric oxide + 2 Ferrocytochrome c + 2 H+ <=> Nitrous oxide + 2 Ferricytochrome c + H2O (R00294, EC 1.7.2.5). Catalysed by nitric oxide reductase subunit B: BBQ_4697, BBQ_960.
(4) Nitrous oxide => Nitrogen. Nitrogen + 2 Ferricytochrome c + H2O <=> Nitrous oxide + 2 Ferrocytochrome c + 2 H+ (R02804, EC 1.7.2.4). Catalysed by nitrous-oxide reductase: nosZ (BBQ_1486).

Further reactions
  Nitrate => Nitrite. Nitrate + Hydroquinone <=> Nitrite + Quinone + H2O (R09497, EC 1.7.5.1). Catalysed by nitrate reductase / nitrite oxidoreductase, alpha subunit: BBQ_5010, BBQ_1003; nitrate reductase / nitrite oxidoreductase, beta subunit: narH; nitrate reductase gamma subunit: narI.
  Carbamoyl phosphate => Carbamate. ATP + Carbamate <=> ADP + Carbamoyl phosphate (R01395, EC 2.7.2.2). Catalysed by carbamate kinase: arcC (BBQ_1605).
  Ammonia => L-Glutamine. ATP + L-Glutamate + Ammonia <=> ADP + Orthophosphate + L-Glutamine (R00253, EC 6.3.1.2). Catalysed by glutamine synthetase: BBQ_5725, BBQ_975, glnA (BBQ_994).
  L-Glutamate <=> Ammonia. L-Glutamate + NAD+ + H2O <=> 2-Oxoglutarate + Ammonia + NADH + H+ (R00243, EC 1.4.1.3). Catalysed by glutamate dehydrogenase (NAD(P)+): BBQ_380.
  L-Glutamate <=> Ammonia. L-Glutamate + NADP+ + H2O <=> 2-Oxoglutarate + Ammonia + NADPH + H+ (R00248, EC 1.4.1.13, 1.4.1.3). Catalysed by glutamate dehydrogenase (NAD(P)+): BBQ_380; glutamate synthase (NADPH) large chain: BBQ_135; glutamate synthase (NADPH) small chain: gltD (BBQ_136).
  L-Glutamine => L-Glutamate. 2 L-Glutamate + NADP+ <=> L-Glutamine + 2-Oxoglutarate + NADPH + H+ (R00114, EC 1.4.1.13). Catalysed by glutamate synthase (NADPH) large chain: BBQ_135; glutamate synthase (NADPH) small chain: gltD.
  CO2 => HCO3-. HCO3- + H+ <=> CO2 + H2O (R10092, EC 4.2.1.1). Catalysed by carbonic anhydrase: cynT (BBQ_356), BBQ_3037, can (BBQ_2256).
  HCO3- + Cyanate => Carbamate. Cyanate + H+ + HCO3- <=> CO2 + Carbamate (R03546, EC 4.2.1.104). Catalysed by cyanate lyase: cynS (BBQ_355).
  2-Nitropropane => Nitrite. Ethylnitronate + Oxygen + Reduced FMN <=> Acetaldehyde + Nitrite + FMN + H2O (R00025, EC 1.13.12.16). Catalysed by nitronate monooxygenase: BBQ_9, BBQ_949, BBQ_1422, BBQ_3096.

Other genes on the map
  BBQ_5016: major Facilitator Superfamily protein [K02575]
  BBQ_4922: major Facilitator Superfamily protein [K02575]
  BBQ_378: major Facilitator Superfamily protein [K02575]
  narK (BBQ_1004): nitrite transporter family protein [K02575]
  BBQ_1005: major Facilitator Superfamily protein [K02575]

This pathway is Nitrogen metabolism - Burkholderia pseudomallei MSHR511.
KEGG pathway bpsm00910
Class: Metabolism > Energy metabolism

Modules complete in this genome
  Assimilatory nitrate reduction, nitrate => ammonia (M00531)
  Dissimilatory nitrate reduction, nitrate => ammonia (M00530)
